Cardiolipin Biosynthesis CL(a-15:0/i-15:0/i-21:0/24:0) (PW535913)

Organism: Mus musculus
Category: Metabolic
Propagated by homology from PW412233

Reactions among these elements
1. Dihydroxyacetone phosphate + NADH => Glycerol 3-phosphate + NAD; catalysed by Glycerol-3-phosphate dehydrogenase [NAD(+)], cytoplasmic (Gpd1)

Proteins
Glycerol-3-phosphate dehydrogenase [NAD(+)], cytoplasmic (Gpd1, P13707); Glycerol-3-phosphate dehydrogenase [NAD(+)], cytoplasmic (Gpd1, Q5DTS5); 1-Acyl-sn-glycerol-3-phosphate acyltransferase epsilon (Agpat5, Q9D1E8); 1-acyl-sn-glycerol-3-phosphate acyltransferase epsilon (Agpat5, Q8CGN6); Phosphatidate cytidylyltransferase 2 (Cds2, Q99L43); Phosphatidate cytidylyltransferase 2 (Cds2, Q6NSU1); CDP-diacylglycerol--glycerol-3-phosphate 3-phosphatidyltransferase, mitochondrial (Pgs1, Q8BHF7); CDP-diacylglycerol--glycerol-3-phosphate 3-phosphatidyltransferase, mitochondrial (Pgs1, Q8R4R7); Phosphatidylglycerophosphatase and protein-tyrosine phosphatase 1 (Ptpmt1, Q66GT5); Phosphatidylglycerophosphatase and protein-tyrosine phosphatase 1 (Ptpmt1, Q9D622); Glycerol-3-phosphate acyltransferase; Cardiolipin synthase

Genes in the diagram
Gpam, Crls1

Metabolites
Anteisopentadecanoyl-CoA; CDP-DG(a-15:0/i-15:0); Coenzyme A; Cytidine monophosphate; Cytidine triphosphate; Dihydroxyacetone phosphate; Glycerol 3-phosphate; Hydrogen Ion; Isopentadecanoyl-CoA; NAD; NADH; PG(16:0/16:0); Phosphate; Pyrophosphate; Water

Summary
Cardiolipin (CL) is an important component of the inner mitochondrial membrane where it constitutes about 20% of the total lipid composition. It is essential for the optimal function of numerous enzymes that are involved in mitochondrial energy metabolism (Wikipedia). Cardiolipin biosynthesis occurs mainly in the mitochondria, but there also exists an alternative synthesis route for CDP-diacylglycerol that takes place in the endoplasmic reticulum. This second route may supplement this pathway. All membrane-localized enzymes are coloured dark green in the image. First, dihydroxyacetone phosphate (or glycerone phosphate) from glycolysis is used by the cytosolic enzyme glycerol-3-phosphate dehydrogenase [NAD(+)] to synthesize sn-glycerol 3-phosphate. Second, the mitochondrial outer membrane enzyme glycerol-3-phosphate acyltransferase esterifies an acyl-group to the sn-1 position of sn-glycerol 3-phosphate to form 1-acyl-sn-glycerol 3-phosphate (lysophosphatidic acid or LPA). Third, the enzyme 1-acyl-sn-glycerol-3-phosphate acyltransferase converts LPA into phosphatidic acid (PA or 1,2-diacyl-sn-glycerol 3-phosphate) by esterifying an acyl-group to the sn-2 position of the glycerol backbone. PA is then transferred to the inner mitochondrial membrane to continue cardiolipin synthesis. Fourth, magnesium-dependent phosphatidate cytidylyltransferase catalyzes the conversion of PA into CDP-diacylglycerol. Fifth, CDP-diacylglycerol--glycerol-3-phosphate 3-phosphatidyltransferase synthesizes phosphatidylglycerophosphate (PGP). Sixth, phosphatidylglycerophosphatase and protein-tyrosine phosphatase dephosphorylates PGP to form phosphatidylglycerol (PG). Last, cardiolipin synthase catalyzes the synthesis of cardiolipin by transferring a phosphatidyl group from a second CDP-diacylglycerol to PG. It requires a divalent metal cation cofactor.